iHsaEC21_CLEAN_with_HMPV_VBOF (MSBIDynamics/HMPV-Host-VBOF): Bile Acid Biosynthesis
Organism: an organism or community that the file does not name
4 reactions and 4 genes.
The model file names no subsystems; reactions are grouped by the subsystem or pathway that their identifiers have in BiGG, VMH, KEGG or MetaCyc, so a group may be only a fragment of its pathway.

- Cholesterol + H+ + NADPH + O2 → 25-Hydroxycholesterol + H2O + NADP+ in the CCO-ER. cholesterol 25-hydroxylase, encoded by CH25H.
- H+ + NADPH + O2 + 25-Hydroxycholesterol → 7-alpha,25-Dihydroxycholesterol + H2O + NADP+ in the CCO-ER. oxysterol 7alpha-hydroxylase (EC 1.14.13.100), encoded by CYP7B1.
- Cholesterol + H+ + NADPH + O2 → H2O + NADP+ + 24-Hydroxycholesterol in the CCO-ER. cytochrome P450, family 46, subfamily A, polypeptide 1 (EC 1.14.13.98), encoded by CYP46A1.
- 24-Hydroxycholesterol + H+ + NADPH + O2 → 7-alpha,24(S)-Dihydroxycholesterol + H2O + NADP+ in the CCO-ER. oxysterol 7-alpha-hydroxylase (EC 1.14.13.99), encoded by CYP39A1.